Cardiolipin Biosynthesis CL(a-13:0/i-22:0/a-17:0/i-20:0) (SMP0048545, PW049452)

Organism: Homo sapiens
Category: Disease

Description:
Cardiolipin (CL) is an important component of the inner mitochondrial membrane where it constitutes about 20% of the total lipid composition. It is essential for the optimal function of numerous enzymes that are involved in mitochondrial energy metabolism. (Wikipedia) Cardiolipin biosynthesis occurs mainly in the mitochondria, but there also exists an alternative synthesis route for CDP-diacylglycerol that takes place in the endoplasmic reticulum. This second route may supplement this pathway. All membrane-localized enzymes are coloured dark green in the image. First, dihydroxyacetone phosphate (or glycerone phosphate) from glycolysis is used by the cytosolic enzyme glycerol-3-phosphate dehydrogenase [NAD(+)] to synthesize sn-glycerol 3-phosphate. Second, the mitochondrial outer membrane enzyme glycerol-3-phosphate acyltransferase esterifies an acyl-group to the sn-1 position of sn-glycerol 3-phosphate to form 1-acyl-sn-glycerol 3-phosphate (lysophosphatidic acid or LPA). Third, the enzyme 1-acyl-sn-glycerol-3-phosphate acyltransferase converts LPA into phosphatidic acid (PA or 1,2-diacyl-sn-glycerol 3-phosphate) by esterifying an acyl-group to the sn-2 position of the glycerol backbone. PA is then transferred to the inner mitochondrial membrane to continue cardiolipin synthesis. Fourth, magnesium-dependent phosphatidate cytidylyltransferase catalyzes the conversion of PA into CDP-diacylglycerol. Fifth, CDP-diacylglycerol--glycerol-3-phosphate 3-phosphatidyltransferase synthesizes phosphatidylglycerophosphate (PGP). Sixth, phosphatidylglycerophosphatase and protein-tyrosine phosphatase dephosphorylates PGP to form phosphatidylglycerol (PG). Last, cardiolipin synthase catalyzes the synthesis of cardiolipin by transferring a phosphatidyl group from a second CDP-diacylglycerol to PG. It requires a divalent metal cation cofactor. Newly synthesized cardiolipins undergo remodeling, a process carried out by the enzyme tafazzin. A mutated tafazzin gene disrupts this post-synthetic remodeling and causes Barth syndrome (BTHS), an X-linked human disease (PMID: 16973164). BTHS patients seem to lack acyl specificity and consequently, many potential cardiolipin species can exist (PMID: 16226238).

Proteins:
Phosphatidate cytidylyltransferase 2 (CDS2, O95674); Cardiolipin synthase (CRLS1, Q9UJA2); CDP-diacylglycerol--glycerol-3-phosphate 3-phosphatidyltransferase, mitochondrial (PGS1, Q32NB8); Glycerol-3-phosphate acyltransferase 1, mitochondrial (GPAM, Q9HCL2); Glycerol-3-phosphate dehydrogenase [NAD(+)], cytoplasmic (GPD1, P21695); Phosphatidylglycerophosphatase and protein-tyrosine phosphatase 1 (PTPMT1, Q8WUK0); 1-acyl-sn-glycerol-3-phosphate acyltransferase epsilon (AGPAT5, Q9NUQ2)

Metabolites:
Anteisotridecanoyl-CoA; CDP-DG(a-13:0/i-22:0); CDP-DG(a-17:0/i-20:0); CL(a-13:0/i-22:0/a-17:0/i-20:0); Coenzyme A; Cytidine monophosphate; Cytidine triphosphate; Dihydroxyacetone phosphate; Glycerol 3-phosphate; Hydrogen Ion; Isodocosanoyl-CoA; LPA(a-13:0/0:0); NAD; NADH; PA(a-13:0/i-22:0); PG(a-13:0/i-22:0); PGP(a-13:0/i-22:0); Phosphate; Pyrophosphate; Water

Reactions:
1. NADH + Dihydroxyacetone phosphate + Hydrogen Ion => NAD + Glycerol 3-phosphate; enzyme: Glycerol-3-phosphate dehydrogenase [NAD(+)], cytoplasmic (GPD1)
2. Anteisotridecanoyl-CoA + Glycerol 3-phosphate => Coenzyme A + LPA(a-13:0/0:0); enzyme: Glycerol-3-phosphate acyltransferase 1, mitochondrial (GPAM)
3. LPA(a-13:0/0:0) + Isodocosanoyl-CoA => Coenzyme A + PA(a-13:0/i-22:0); enzyme: 1-acyl-sn-glycerol-3-phosphate acyltransferase epsilon (AGPAT5)
4. Cytidine triphosphate + PA(a-13:0/i-22:0) => CDP-DG(a-13:0/i-22:0) + Pyrophosphate; enzyme: Phosphatidate cytidylyltransferase 2 (CDS2); EC 2.7.7.41
5. CDP-DG(a-13:0/i-22:0) + Glycerol 3-phosphate => PGP(a-13:0/i-22:0) + Cytidine monophosphate; enzyme: CDP-diacylglycerol--glycerol-3-phosphate 3-phosphatidyltransferase, mitochondrial (PGS1); EC 2.7.8.5
6. PGP(a-13:0/i-22:0) + Water => PG(a-13:0/i-22:0) + Phosphate; enzyme: Phosphatidylglycerophosphatase and protein-tyrosine phosphatase 1 (PTPMT1)
7. CDP-DG(a-17:0/i-20:0) + PG(a-13:0/i-22:0) => Cytidine monophosphate + CL(a-13:0/i-22:0/a-17:0/i-20:0); enzyme: Cardiolipin synthase (CRLS1)

Linked pathways:
Glycolysis via Dihydroxyacetone phosphate

References:
PMID 16678169, PMID 21173190, PMID 22409430, PMID 18238778, PMID 16460752, PMID 24549054, PMID 7772607, PMID 14702039, PMID 17974005